Reactions with no subsystem in an organism that the file does not name (part 11 of 17)
Subsystem of ecModel_batch (Yeast-Species-GEMs, ec_yHMPu5000034710_Kluyveromyces_dobzhanskii_GEM), a genome-scale metabolic model of an organism that the file does not name. It holds 3327 reactions and 607 genes.

2117. inositolphosphotransferase (PI (1-16:1, 2-16:1) MIPC-A (C26)) (r_3357), EC 2.-.-.-
   mannosylinositol phosphorylceramide A (C26) [Golgi] + 1-phosphatidyl-1D-myo-inositol (1-16:1, 2-16:1) [Golgi membrane] => inositol phosphomannosylinositol phosphoceramide A (C26) [Golgi] + diglyceride (1-16:1, 2-16:1) [Golgi membrane]
   Genes: IPT1

2118. inositolphosphotransferase (PI (1-18:1, 2-16:1) MIPC-A (C26)) (r_3359), EC 2.-.-.-
   mannosylinositol phosphorylceramide A (C26) [Golgi] + 1-phosphatidyl-1D-myo-inositol (1-18:1, 2-16:1) [Golgi membrane] => inositol phosphomannosylinositol phosphoceramide A (C26) [Golgi] + diglyceride (1-18:1, 2-16:1) [Golgi membrane]
   Genes: IPT1

2119. inositolphosphotransferase (PI (1-16:0, 2-18:1) MIPC-A (C26)) (r_3360), EC 2.-.-.-
   mannosylinositol phosphorylceramide A (C26) [Golgi] + 1-phosphatidyl-1D-myo-inositol (1-16:0, 2-18:1) [Golgi membrane] => inositol phosphomannosylinositol phosphoceramide A (C26) [Golgi] + diglyceride (1-16:0, 2-18:1) [Golgi membrane]
   Genes: IPT1

2120. inositolphosphotransferase (PI (1-16:1, 2-18:1) MIPC-A (C26)) (r_3361), EC 2.-.-.-
   mannosylinositol phosphorylceramide A (C26) [Golgi] + 1-phosphatidyl-1D-myo-inositol (1-16:1, 2-18:1) [Golgi membrane] => inositol phosphomannosylinositol phosphoceramide A (C26) [Golgi] + diglyceride (1-16:1, 2-18:1) [Golgi membrane]
   Genes: IPT1

2121. inositolphosphotransferase (PI (1-18:1, 2-18:1) MIPC-A (C26)) (r_3363), EC 2.-.-.-
   mannosylinositol phosphorylceramide A (C26) [Golgi] + 1-phosphatidyl-1D-myo-inositol (1-18:1, 2-18:1) [Golgi membrane] => inositol phosphomannosylinositol phosphoceramide A (C26) [Golgi] + diglyceride (1-18:1, 2-18:1) [Golgi membrane]
   Genes: IPT1

2122. inositolphosphotransferase (PI (1-16:0, 2-16:1) MIPC-B' (C24)) (r_3364), EC 2.-.-.-
   mannosylinositol phosphorylceramide B' (C24) [Golgi] + 1-phosphatidyl-1D-myo-inositol (1-16:0, 2-16:1) [Golgi membrane] => inositol phosphomannosylinositol phosphoceramide B' (C24) [Golgi] + diglyceride (1-16:0, 2-16:1) [Golgi membrane]
   Genes: IPT1

2123. inositolphosphotransferase (PI (1-16:1, 2-16:1) MIPC-B' (C24)) (r_3365), EC 2.-.-.-
   mannosylinositol phosphorylceramide B' (C24) [Golgi] + 1-phosphatidyl-1D-myo-inositol (1-16:1, 2-16:1) [Golgi membrane] => inositol phosphomannosylinositol phosphoceramide B' (C24) [Golgi] + diglyceride (1-16:1, 2-16:1) [Golgi membrane]
   Genes: IPT1

2124. inositolphosphotransferase (PI (1-18:1, 2-16:1) MIPC-B' (C24)) (r_3367), EC 2.-.-.-
   mannosylinositol phosphorylceramide B' (C24) [Golgi] + 1-phosphatidyl-1D-myo-inositol (1-18:1, 2-16:1) [Golgi membrane] => inositol phosphomannosylinositol phosphoceramide B' (C24) [Golgi] + diglyceride (1-18:1, 2-16:1) [Golgi membrane]
   Genes: IPT1

2125. inositolphosphotransferase (PI (1-16:0, 2-18:1) MIPC-B' (C24)) (r_3368), EC 2.-.-.-
   mannosylinositol phosphorylceramide B' (C24) [Golgi] + 1-phosphatidyl-1D-myo-inositol (1-16:0, 2-18:1) [Golgi membrane] => inositol phosphomannosylinositol phosphoceramide B' (C24) [Golgi] + diglyceride (1-16:0, 2-18:1) [Golgi membrane]
   Genes: IPT1

2126. inositolphosphotransferase (PI (1-16:1, 2-18:1) MIPC-B' (C24)) (r_3369), EC 2.-.-.-
   mannosylinositol phosphorylceramide B' (C24) [Golgi] + 1-phosphatidyl-1D-myo-inositol (1-16:1, 2-18:1) [Golgi membrane] => inositol phosphomannosylinositol phosphoceramide B' (C24) [Golgi] + diglyceride (1-16:1, 2-18:1) [Golgi membrane]
   Genes: IPT1

2127. inositolphosphotransferase (PI (1-18:1, 2-18:1) MIPC-B' (C24)) (r_3371), EC 2.-.-.-
   mannosylinositol phosphorylceramide B' (C24) [Golgi] + 1-phosphatidyl-1D-myo-inositol (1-18:1, 2-18:1) [Golgi membrane] => inositol phosphomannosylinositol phosphoceramide B' (C24) [Golgi] + diglyceride (1-18:1, 2-18:1) [Golgi membrane]
   Genes: IPT1

2128. inositolphosphotransferase (PI (1-16:0, 2-16:1) MIPC-B' (C26)) (r_3372), EC 2.-.-.-
   mannosylinositol phosphorylceramide B' (C26) [Golgi] + 1-phosphatidyl-1D-myo-inositol (1-16:0, 2-16:1) [Golgi membrane] => inositol phosphomannosylinositol phosphoceramide B' (C26) [Golgi] + diglyceride (1-16:0, 2-16:1) [Golgi membrane]
   Genes: IPT1

2129. inositolphosphotransferase (PI (1-16:1, 2-16:1) MIPC-B' (C26)) (r_3373), EC 2.-.-.-
   mannosylinositol phosphorylceramide B' (C26) [Golgi] + 1-phosphatidyl-1D-myo-inositol (1-16:1, 2-16:1) [Golgi membrane] => inositol phosphomannosylinositol phosphoceramide B' (C26) [Golgi] + diglyceride (1-16:1, 2-16:1) [Golgi membrane]
   Genes: IPT1

2130. inositolphosphotransferase (PI (1-18:1, 2-16:1) MIPC-B' (C26)) (r_3375), EC 2.-.-.-
   mannosylinositol phosphorylceramide B' (C26) [Golgi] + 1-phosphatidyl-1D-myo-inositol (1-18:1, 2-16:1) [Golgi membrane] => inositol phosphomannosylinositol phosphoceramide B' (C26) [Golgi] + diglyceride (1-18:1, 2-16:1) [Golgi membrane]
   Genes: IPT1

2131. inositolphosphotransferase (PI (1-16:0, 2-18:1) MIPC-B' (C26)) (r_3376), EC 2.-.-.-
   mannosylinositol phosphorylceramide B' (C26) [Golgi] + 1-phosphatidyl-1D-myo-inositol (1-16:0, 2-18:1) [Golgi membrane] => inositol phosphomannosylinositol phosphoceramide B' (C26) [Golgi] + diglyceride (1-16:0, 2-18:1) [Golgi membrane]
   Genes: IPT1

2132. inositolphosphotransferase (PI (1-16:1, 2-18:1) MIPC-B' (C26)) (r_3377), EC 2.-.-.-
   mannosylinositol phosphorylceramide B' (C26) [Golgi] + 1-phosphatidyl-1D-myo-inositol (1-16:1, 2-18:1) [Golgi membrane] => inositol phosphomannosylinositol phosphoceramide B' (C26) [Golgi] + diglyceride (1-16:1, 2-18:1) [Golgi membrane]
   Genes: IPT1

2133. inositolphosphotransferase (PI (1-18:1, 2-18:1) MIPC-B' (C26)) (r_3379), EC 2.-.-.-
   mannosylinositol phosphorylceramide B' (C26) [Golgi] + 1-phosphatidyl-1D-myo-inositol (1-18:1, 2-18:1) [Golgi membrane] => inositol phosphomannosylinositol phosphoceramide B' (C26) [Golgi] + diglyceride (1-18:1, 2-18:1) [Golgi membrane]
   Genes: IPT1

2134. inositolphosphotransferase (PI (1-16:0, 2-16:1) MIPC-B (C24)) (r_3380), EC 2.-.-.-
   mannosylinositol phosphorylceramide B (C24) [Golgi] + 1-phosphatidyl-1D-myo-inositol (1-16:0, 2-16:1) [Golgi membrane] => inositol phosphomannosylinositol phosphoceramide B (C24) [Golgi] + diglyceride (1-16:0, 2-16:1) [Golgi membrane]
   Genes: IPT1

2135. inositolphosphotransferase (PI (1-16:1, 2-16:1) MIPC-B (C24)) (r_3381), EC 2.-.-.-
   mannosylinositol phosphorylceramide B (C24) [Golgi] + 1-phosphatidyl-1D-myo-inositol (1-16:1, 2-16:1) [Golgi membrane] => inositol phosphomannosylinositol phosphoceramide B (C24) [Golgi] + diglyceride (1-16:1, 2-16:1) [Golgi membrane]
   Genes: IPT1

2136. inositolphosphotransferase (PI (1-18:1, 2-16:1) MIPC-B (C24)) (r_3383), EC 2.-.-.-
   mannosylinositol phosphorylceramide B (C24) [Golgi] + 1-phosphatidyl-1D-myo-inositol (1-18:1, 2-16:1) [Golgi membrane] => inositol phosphomannosylinositol phosphoceramide B (C24) [Golgi] + diglyceride (1-18:1, 2-16:1) [Golgi membrane]
   Genes: IPT1

2137. inositolphosphotransferase (PI (1-16:0, 2-18:1) MIPC-B (C24)) (r_3384), EC 2.-.-.-
   mannosylinositol phosphorylceramide B (C24) [Golgi] + 1-phosphatidyl-1D-myo-inositol (1-16:0, 2-18:1) [Golgi membrane] => inositol phosphomannosylinositol phosphoceramide B (C24) [Golgi] + diglyceride (1-16:0, 2-18:1) [Golgi membrane]
   Genes: IPT1

2138. inositolphosphotransferase (PI (1-16:1, 2-18:1) MIPC-B (C24)) (r_3385), EC 2.-.-.-
   mannosylinositol phosphorylceramide B (C24) [Golgi] + 1-phosphatidyl-1D-myo-inositol (1-16:1, 2-18:1) [Golgi membrane] => inositol phosphomannosylinositol phosphoceramide B (C24) [Golgi] + diglyceride (1-16:1, 2-18:1) [Golgi membrane]
   Genes: IPT1

2139. inositolphosphotransferase (PI (1-18:1, 2-18:1) MIPC-B (C24)) (r_3387), EC 2.-.-.-
   mannosylinositol phosphorylceramide B (C24) [Golgi] + 1-phosphatidyl-1D-myo-inositol (1-18:1, 2-18:1) [Golgi membrane] => inositol phosphomannosylinositol phosphoceramide B (C24) [Golgi] + diglyceride (1-18:1, 2-18:1) [Golgi membrane]
   Genes: IPT1

2140. inositolphosphotransferase (PI (1-16:0, 2-16:1) MIPC-B (C26)) (r_3388), EC 2.-.-.-
   mannosylinositol phosphorylceramide B (C26) [Golgi] + 1-phosphatidyl-1D-myo-inositol (1-16:0, 2-16:1) [Golgi membrane] => inositol phosphomannosylinositol phosphoceramide B (C26) [Golgi] + diglyceride (1-16:0, 2-16:1) [Golgi membrane]
   Genes: IPT1

2141. inositolphosphotransferase (PI (1-16:1, 2-16:1) MIPC-B (C26)) (r_3389), EC 2.-.-.-
   mannosylinositol phosphorylceramide B (C26) [Golgi] + 1-phosphatidyl-1D-myo-inositol (1-16:1, 2-16:1) [Golgi membrane] => inositol phosphomannosylinositol phosphoceramide B (C26) [Golgi] + diglyceride (1-16:1, 2-16:1) [Golgi membrane]
   Genes: IPT1

2142. inositolphosphotransferase (PI (1-18:1, 2-16:1) MIPC-B (C26)) (r_3391), EC 2.-.-.-
   mannosylinositol phosphorylceramide B (C26) [Golgi] + 1-phosphatidyl-1D-myo-inositol (1-18:1, 2-16:1) [Golgi membrane] => inositol phosphomannosylinositol phosphoceramide B (C26) [Golgi] + diglyceride (1-18:1, 2-16:1) [Golgi membrane]
   Genes: IPT1

2143. inositolphosphotransferase (PI (1-16:0, 2-18:1) MIPC-B (C26)) (r_3392), EC 2.-.-.-
   mannosylinositol phosphorylceramide B (C26) [Golgi] + 1-phosphatidyl-1D-myo-inositol (1-16:0, 2-18:1) [Golgi membrane] => inositol phosphomannosylinositol phosphoceramide B (C26) [Golgi] + diglyceride (1-16:0, 2-18:1) [Golgi membrane]
   Genes: IPT1

2144. inositolphosphotransferase (PI (1-16:1, 2-18:1) MIPC-B (C26)) (r_3393), EC 2.-.-.-
   mannosylinositol phosphorylceramide B (C26) [Golgi] + 1-phosphatidyl-1D-myo-inositol (1-16:1, 2-18:1) [Golgi membrane] => inositol phosphomannosylinositol phosphoceramide B (C26) [Golgi] + diglyceride (1-16:1, 2-18:1) [Golgi membrane]
   Genes: IPT1

2145. inositolphosphotransferase (PI (1-18:1, 2-18:1) MIPC-B (C26)) (r_3395), EC 2.-.-.-
   mannosylinositol phosphorylceramide B (C26) [Golgi] + 1-phosphatidyl-1D-myo-inositol (1-18:1, 2-18:1) [Golgi membrane] => inositol phosphomannosylinositol phosphoceramide B (C26) [Golgi] + diglyceride (1-18:1, 2-18:1) [Golgi membrane]
   Genes: IPT1

2146. inositolphosphotransferase (PI (1-16:0, 2-16:1) MIPC-C (C24)) (r_3396), EC 2.-.-.-
   mannosylinositol phosphorylceramide C (C24) [Golgi] + 1-phosphatidyl-1D-myo-inositol (1-16:0, 2-16:1) [Golgi membrane] => inositol phosphomannosylinositol phosphoceramide C (C24) [Golgi] + diglyceride (1-16:0, 2-16:1) [Golgi membrane]
   Genes: IPT1

2147. inositolphosphotransferase (PI (1-16:1, 2-16:1) MIPC-C (C24)) (r_3397), EC 2.-.-.-
   mannosylinositol phosphorylceramide C (C24) [Golgi] + 1-phosphatidyl-1D-myo-inositol (1-16:1, 2-16:1) [Golgi membrane] => inositol phosphomannosylinositol phosphoceramide C (C24) [Golgi] + diglyceride (1-16:1, 2-16:1) [Golgi membrane]
   Genes: IPT1

2148. inositolphosphotransferase (PI (1-18:1, 2-16:1) MIPC-C (C24)) (r_3399), EC 2.-.-.-
   mannosylinositol phosphorylceramide C (C24) [Golgi] + 1-phosphatidyl-1D-myo-inositol (1-18:1, 2-16:1) [Golgi membrane] => inositol phosphomannosylinositol phosphoceramide C (C24) [Golgi] + diglyceride (1-18:1, 2-16:1) [Golgi membrane]
   Genes: IPT1

2149. inositolphosphotransferase (PI (1-16:0, 2-18:1) MIPC-C (C24)) (r_3400), EC 2.-.-.-
   mannosylinositol phosphorylceramide C (C24) [Golgi] + 1-phosphatidyl-1D-myo-inositol (1-16:0, 2-18:1) [Golgi membrane] => inositol phosphomannosylinositol phosphoceramide C (C24) [Golgi] + diglyceride (1-16:0, 2-18:1) [Golgi membrane]
   Genes: IPT1

2150. inositolphosphotransferase (PI (1-16:1, 2-18:1) MIPC-C (C24)) (r_3401), EC 2.-.-.-
   mannosylinositol phosphorylceramide C (C24) [Golgi] + 1-phosphatidyl-1D-myo-inositol (1-16:1, 2-18:1) [Golgi membrane] => inositol phosphomannosylinositol phosphoceramide C (C24) [Golgi] + diglyceride (1-16:1, 2-18:1) [Golgi membrane]
   Genes: IPT1

2151. inositolphosphotransferase (PI (1-18:1, 2-18:1) MIPC-C (C24)) (r_3403), EC 2.-.-.-
   mannosylinositol phosphorylceramide C (C24) [Golgi] + 1-phosphatidyl-1D-myo-inositol (1-18:1, 2-18:1) [Golgi membrane] => inositol phosphomannosylinositol phosphoceramide C (C24) [Golgi] + diglyceride (1-18:1, 2-18:1) [Golgi membrane]
   Genes: IPT1

2152. inositolphosphotransferase (PI (1-16:0, 2-16:1) MIPC-C (C26)) (r_3404), EC 2.-.-.-
   mannosylinositol phosphorylceramide C (C26) [Golgi] + 1-phosphatidyl-1D-myo-inositol (1-16:0, 2-16:1) [Golgi membrane] => inositol phosphomannosylinositol phosphoceramide C (C26) [Golgi] + diglyceride (1-16:0, 2-16:1) [Golgi membrane]
   Genes: IPT1

2153. inositolphosphotransferase (PI (1-16:1, 2-16:1) MIPC-C (C26)) (r_3405), EC 2.-.-.-
   mannosylinositol phosphorylceramide C (C26) [Golgi] + 1-phosphatidyl-1D-myo-inositol (1-16:1, 2-16:1) [Golgi membrane] => inositol phosphomannosylinositol phosphoceramide C (C26) [Golgi] + diglyceride (1-16:1, 2-16:1) [Golgi membrane]
   Genes: IPT1

2154. inositolphosphotransferase (PI (1-18:1, 2-16:1) MIPC-C (C26)) (r_3407), EC 2.-.-.-
   mannosylinositol phosphorylceramide C (C26) [Golgi] + 1-phosphatidyl-1D-myo-inositol (1-18:1, 2-16:1) [Golgi membrane] => inositol phosphomannosylinositol phosphoceramide C (C26) [Golgi] + diglyceride (1-18:1, 2-16:1) [Golgi membrane]
   Genes: IPT1

2155. inositolphosphotransferase (PI (1-16:0, 2-18:1) MIPC-C (C26)) (r_3408), EC 2.-.-.-
   mannosylinositol phosphorylceramide C (C26) [Golgi] + 1-phosphatidyl-1D-myo-inositol (1-16:0, 2-18:1) [Golgi membrane] => inositol phosphomannosylinositol phosphoceramide C (C26) [Golgi] + diglyceride (1-16:0, 2-18:1) [Golgi membrane]
   Genes: IPT1

2156. inositolphosphotransferase (PI (1-16:1, 2-18:1) MIPC-C (C26)) (r_3409), EC 2.-.-.-
   mannosylinositol phosphorylceramide C (C26) [Golgi] + 1-phosphatidyl-1D-myo-inositol (1-16:1, 2-18:1) [Golgi membrane] => inositol phosphomannosylinositol phosphoceramide C (C26) [Golgi] + diglyceride (1-16:1, 2-18:1) [Golgi membrane]
   Genes: IPT1

2157. inositolphosphotransferase (PI (1-18:1, 2-18:1) MIPC-C (C26)) (r_3411), EC 2.-.-.-
   mannosylinositol phosphorylceramide C (C26) [Golgi] + 1-phosphatidyl-1D-myo-inositol (1-18:1, 2-18:1) [Golgi membrane] => inositol phosphomannosylinositol phosphoceramide C (C26) [Golgi] + diglyceride (1-18:1, 2-18:1) [Golgi membrane]
   Genes: IPT1

2158. inositolphosphotransferase (PI (1-16:0, 2-16:1) MIPC-D (C24)) (r_3412), EC 2.-.-.-
   mannosylinositol phosphorylceramide D (C24) [Golgi] + 1-phosphatidyl-1D-myo-inositol (1-16:0, 2-16:1) [Golgi membrane] => inositol phosphomannosylinositol phosphoceramide D (C24) [Golgi] + diglyceride (1-16:0, 2-16:1) [Golgi membrane]
   Genes: IPT1

2159. inositolphosphotransferase (PI (1-16:1, 2-16:1) MIPC-D (C24)) (r_3413), EC 2.-.-.-
   mannosylinositol phosphorylceramide D (C24) [Golgi] + 1-phosphatidyl-1D-myo-inositol (1-16:1, 2-16:1) [Golgi membrane] => inositol phosphomannosylinositol phosphoceramide D (C24) [Golgi] + diglyceride (1-16:1, 2-16:1) [Golgi membrane]
   Genes: IPT1

2160. inositolphosphotransferase (PI (1-18:1, 2-16:1) MIPC-D (C24)) (r_3415), EC 2.-.-.-
   mannosylinositol phosphorylceramide D (C24) [Golgi] + 1-phosphatidyl-1D-myo-inositol (1-18:1, 2-16:1) [Golgi membrane] => inositol phosphomannosylinositol phosphoceramide D (C24) [Golgi] + diglyceride (1-18:1, 2-16:1) [Golgi membrane]
   Genes: IPT1

2161. inositolphosphotransferase (PI (1-16:0, 2-18:1) MIPC-D (C24)) (r_3416), EC 2.-.-.-
   mannosylinositol phosphorylceramide D (C24) [Golgi] + 1-phosphatidyl-1D-myo-inositol (1-16:0, 2-18:1) [Golgi membrane] => inositol phosphomannosylinositol phosphoceramide D (C24) [Golgi] + diglyceride (1-16:0, 2-18:1) [Golgi membrane]
   Genes: IPT1

2162. inositolphosphotransferase (PI (1-16:1, 2-18:1) MIPC-D (C24)) (r_3417), EC 2.-.-.-
   mannosylinositol phosphorylceramide D (C24) [Golgi] + 1-phosphatidyl-1D-myo-inositol (1-16:1, 2-18:1) [Golgi membrane] => inositol phosphomannosylinositol phosphoceramide D (C24) [Golgi] + diglyceride (1-16:1, 2-18:1) [Golgi membrane]
   Genes: IPT1

2163. inositolphosphotransferase (PI (1-18:1, 2-18:1) MIPC-D (C24)) (r_3419), EC 2.-.-.-
   mannosylinositol phosphorylceramide D (C24) [Golgi] + 1-phosphatidyl-1D-myo-inositol (1-18:1, 2-18:1) [Golgi membrane] => inositol phosphomannosylinositol phosphoceramide D (C24) [Golgi] + diglyceride (1-18:1, 2-18:1) [Golgi membrane]
   Genes: IPT1

2164. inositolphosphotransferase (PI (1-16:0, 2-16:1) MIPC-D (C26)) (r_3420), EC 2.-.-.-
   mannosylinositol phosphorylceramide D (C26) [Golgi] + 1-phosphatidyl-1D-myo-inositol (1-16:0, 2-16:1) [Golgi membrane] => inositol phosphomannosylinositol phosphoceramide D (C26) [Golgi] + diglyceride (1-16:0, 2-16:1) [Golgi membrane]
   Genes: IPT1

2165. inositolphosphotransferase (PI (1-16:1, 2-16:1) MIPC-D (C26)) (r_3421), EC 2.-.-.-
   mannosylinositol phosphorylceramide D (C26) [Golgi] + 1-phosphatidyl-1D-myo-inositol (1-16:1, 2-16:1) [Golgi membrane] => inositol phosphomannosylinositol phosphoceramide D (C26) [Golgi] + diglyceride (1-16:1, 2-16:1) [Golgi membrane]
   Genes: IPT1

2166. inositolphosphotransferase (PI (1-18:1, 2-16:1) MIPC-D (C26)) (r_3423), EC 2.-.-.-
   mannosylinositol phosphorylceramide D (C26) [Golgi] + 1-phosphatidyl-1D-myo-inositol (1-18:1, 2-16:1) [Golgi membrane] => inositol phosphomannosylinositol phosphoceramide D (C26) [Golgi] + diglyceride (1-18:1, 2-16:1) [Golgi membrane]
   Genes: IPT1

2167. inositolphosphotransferase (PI (1-16:0, 2-18:1) MIPC-D (C26)) (r_3424), EC 2.-.-.-
   mannosylinositol phosphorylceramide D (C26) [Golgi] + 1-phosphatidyl-1D-myo-inositol (1-16:0, 2-18:1) [Golgi membrane] => inositol phosphomannosylinositol phosphoceramide D (C26) [Golgi] + diglyceride (1-16:0, 2-18:1) [Golgi membrane]
   Genes: IPT1

2168. inositolphosphotransferase (PI (1-16:1, 2-18:1) MIPC-D (C26)) (r_3425), EC 2.-.-.-
   mannosylinositol phosphorylceramide D (C26) [Golgi] + 1-phosphatidyl-1D-myo-inositol (1-16:1, 2-18:1) [Golgi membrane] => inositol phosphomannosylinositol phosphoceramide D (C26) [Golgi] + diglyceride (1-16:1, 2-18:1) [Golgi membrane]
   Genes: IPT1

2169. inositolphosphotransferase (PI (1-18:1, 2-18:1) MIPC-D (C26)) (r_3427), EC 2.-.-.-
   mannosylinositol phosphorylceramide D (C26) [Golgi] + 1-phosphatidyl-1D-myo-inositol (1-18:1, 2-18:1) [Golgi membrane] => inositol phosphomannosylinositol phosphoceramide D (C26) [Golgi] + diglyceride (1-18:1, 2-18:1) [Golgi membrane]
   Genes: IPT1

2170. IPC synthase (PI (1-16:0, 2-16:1) ceramide-1 (C24)) (r_3428), EC 2.-.-.-
   ceramide-1 (C24) [Golgi] + 1-phosphatidyl-1D-myo-inositol (1-16:0, 2-16:1) [Golgi membrane] => inositol-P-ceramide A (C24) [Golgi] + diglyceride (1-16:0, 2-16:1) [Golgi membrane]
   Genes: KEI1 and AUR1

2171. IPC synthase (PI (1-16:1, 2-16:1) ceramide-1 (C24)) (r_3429), EC 2.-.-.-
   ceramide-1 (C24) [Golgi] + 1-phosphatidyl-1D-myo-inositol (1-16:1, 2-16:1) [Golgi membrane] => inositol-P-ceramide A (C24) [Golgi] + diglyceride (1-16:1, 2-16:1) [Golgi membrane]
   Genes: KEI1 and AUR1

2172. IPC synthase (PI (1-18:1, 2-16:1) ceramide-1 (C24)) (r_3431), EC 2.-.-.-
   ceramide-1 (C24) [Golgi] + 1-phosphatidyl-1D-myo-inositol (1-18:1, 2-16:1) [Golgi membrane] => inositol-P-ceramide A (C24) [Golgi] + diglyceride (1-18:1, 2-16:1) [Golgi membrane]
   Genes: KEI1 and AUR1

2173. IPC synthase (PI (1-16:0, 2-18:1) ceramide-1 (C24)) (r_3432), EC 2.-.-.-
   ceramide-1 (C24) [Golgi] + 1-phosphatidyl-1D-myo-inositol (1-16:0, 2-18:1) [Golgi membrane] => inositol-P-ceramide A (C24) [Golgi] + diglyceride (1-16:0, 2-18:1) [Golgi membrane]
   Genes: KEI1 and AUR1

2174. IPC synthase (PI (1-16:1, 2-18:1) ceramide-1 (C24)) (r_3433), EC 2.-.-.-
   ceramide-1 (C24) [Golgi] + 1-phosphatidyl-1D-myo-inositol (1-16:1, 2-18:1) [Golgi membrane] => inositol-P-ceramide A (C24) [Golgi] + diglyceride (1-16:1, 2-18:1) [Golgi membrane]
   Genes: KEI1 and AUR1

2175. IPC synthase (PI (1-18:1, 2-18:1) ceramide-1 (C24)) (r_3435), EC 2.-.-.-
   ceramide-1 (C24) [Golgi] + 1-phosphatidyl-1D-myo-inositol (1-18:1, 2-18:1) [Golgi membrane] => inositol-P-ceramide A (C24) [Golgi] + diglyceride (1-18:1, 2-18:1) [Golgi membrane]
   Genes: KEI1 and AUR1

2176. IPC synthase (PI (1-16:0, 2-16:1) ceramide-1 (C26)) (r_3436), EC 2.-.-.-
   ceramide-1 (C26) [Golgi] + 1-phosphatidyl-1D-myo-inositol (1-16:0, 2-16:1) [Golgi membrane] => inositol-P-ceramide A (C26) [Golgi] + diglyceride (1-16:0, 2-16:1) [Golgi membrane]
   Genes: KEI1 and AUR1

2177. IPC synthase (PI (1-16:1, 2-16:1) ceramide-1 (C26)) (r_3437), EC 2.-.-.-
   ceramide-1 (C26) [Golgi] + 1-phosphatidyl-1D-myo-inositol (1-16:1, 2-16:1) [Golgi membrane] => inositol-P-ceramide A (C26) [Golgi] + diglyceride (1-16:1, 2-16:1) [Golgi membrane]
   Genes: KEI1 and AUR1

2178. IPC synthase (PI (1-18:1, 2-16:1) ceramide-1 (C26)) (r_3439), EC 2.-.-.-
   ceramide-1 (C26) [Golgi] + 1-phosphatidyl-1D-myo-inositol (1-18:1, 2-16:1) [Golgi membrane] => inositol-P-ceramide A (C26) [Golgi] + diglyceride (1-18:1, 2-16:1) [Golgi membrane]
   Genes: KEI1 and AUR1

2179. IPC synthase (PI (1-16:0, 2-18:1) ceramide-1 (C26)) (r_3440), EC 2.-.-.-
   ceramide-1 (C26) [Golgi] + 1-phosphatidyl-1D-myo-inositol (1-16:0, 2-18:1) [Golgi membrane] => inositol-P-ceramide A (C26) [Golgi] + diglyceride (1-16:0, 2-18:1) [Golgi membrane]
   Genes: KEI1 and AUR1

2180. IPC synthase (PI (1-16:1, 2-18:1) ceramide-1 (C26)) (r_3441), EC 2.-.-.-
   ceramide-1 (C26) [Golgi] + 1-phosphatidyl-1D-myo-inositol (1-16:1, 2-18:1) [Golgi membrane] => inositol-P-ceramide A (C26) [Golgi] + diglyceride (1-16:1, 2-18:1) [Golgi membrane]
   Genes: KEI1 and AUR1

2181. IPC synthase (PI (1-18:1, 2-18:1) ceramide-1 (C26)) (r_3443), EC 2.-.-.-
   ceramide-1 (C26) [Golgi] + 1-phosphatidyl-1D-myo-inositol (1-18:1, 2-18:1) [Golgi membrane] => inositol-P-ceramide A (C26) [Golgi] + diglyceride (1-18:1, 2-18:1) [Golgi membrane]
   Genes: KEI1 and AUR1

2182. IPC synthase (PI (1-16:0, 2-16:1) ceramide-2 (C24)) (r_3460), EC 2.-.-.-
   ceramide-2 (C24) [Golgi] + 1-phosphatidyl-1D-myo-inositol (1-16:0, 2-16:1) [Golgi membrane] => inositol-P-ceramide B (C24) [Golgi] + diglyceride (1-16:0, 2-16:1) [Golgi membrane]
   Genes: KEI1 and AUR1

2183. IPC synthase (PI (1-16:1, 2-16:1) ceramide-2 (C24)) (r_3461), EC 2.-.-.-
   ceramide-2 (C24) [Golgi] + 1-phosphatidyl-1D-myo-inositol (1-16:1, 2-16:1) [Golgi membrane] => inositol-P-ceramide B (C24) [Golgi] + diglyceride (1-16:1, 2-16:1) [Golgi membrane]
   Genes: KEI1 and AUR1

2184. IPC synthase (PI (1-18:1, 2-16:1) ceramide-2 (C24)) (r_3463), EC 2.-.-.-
   ceramide-2 (C24) [Golgi] + 1-phosphatidyl-1D-myo-inositol (1-18:1, 2-16:1) [Golgi membrane] => inositol-P-ceramide B (C24) [Golgi] + diglyceride (1-18:1, 2-16:1) [Golgi membrane]
   Genes: KEI1 and AUR1

2185. IPC synthase (PI (1-16:0, 2-18:1) ceramide-2 (C24)) (r_3464), EC 2.-.-.-
   ceramide-2 (C24) [Golgi] + 1-phosphatidyl-1D-myo-inositol (1-16:0, 2-18:1) [Golgi membrane] => inositol-P-ceramide B (C24) [Golgi] + diglyceride (1-16:0, 2-18:1) [Golgi membrane]
   Genes: KEI1 and AUR1

2186. IPC synthase (PI (1-16:1, 2-18:1) ceramide-2 (C24)) (r_3465), EC 2.-.-.-
   ceramide-2 (C24) [Golgi] + 1-phosphatidyl-1D-myo-inositol (1-16:1, 2-18:1) [Golgi membrane] => inositol-P-ceramide B (C24) [Golgi] + diglyceride (1-16:1, 2-18:1) [Golgi membrane]
   Genes: KEI1 and AUR1

2187. IPC synthase (PI (1-18:1, 2-18:1) ceramide-2 (C24)) (r_3467), EC 2.-.-.-
   ceramide-2 (C24) [Golgi] + 1-phosphatidyl-1D-myo-inositol (1-18:1, 2-18:1) [Golgi membrane] => inositol-P-ceramide B (C24) [Golgi] + diglyceride (1-18:1, 2-18:1) [Golgi membrane]
   Genes: KEI1 and AUR1

2188. IPC synthase (PI (1-16:0, 2-16:1) ceramide-2 (C26)) (r_3468), EC 2.-.-.-
   ceramide-2 (C26) [Golgi] + 1-phosphatidyl-1D-myo-inositol (1-16:0, 2-16:1) [Golgi membrane] => inositol-P-ceramide B (C26) [Golgi] + diglyceride (1-16:0, 2-16:1) [Golgi membrane]
   Genes: KEI1 and AUR1

2189. IPC synthase (PI (1-16:1, 2-16:1) ceramide-2 (C26)) (r_3469), EC 2.-.-.-
   ceramide-2 (C26) [Golgi] + 1-phosphatidyl-1D-myo-inositol (1-16:1, 2-16:1) [Golgi membrane] => inositol-P-ceramide B (C26) [Golgi] + diglyceride (1-16:1, 2-16:1) [Golgi membrane]
   Genes: KEI1 and AUR1

2190. IPC synthase (PI (1-18:1, 2-16:1) ceramide-2 (C26)) (r_3471), EC 2.-.-.-
   ceramide-2 (C26) [Golgi] + 1-phosphatidyl-1D-myo-inositol (1-18:1, 2-16:1) [Golgi membrane] => inositol-P-ceramide B (C26) [Golgi] + diglyceride (1-18:1, 2-16:1) [Golgi membrane]
   Genes: KEI1 and AUR1

2191. IPC synthase (PI (1-16:0, 2-18:1) ceramide-2 (C26)) (r_3472), EC 2.-.-.-
   ceramide-2 (C26) [Golgi] + 1-phosphatidyl-1D-myo-inositol (1-16:0, 2-18:1) [Golgi membrane] => inositol-P-ceramide B (C26) [Golgi] + diglyceride (1-16:0, 2-18:1) [Golgi membrane]
   Genes: KEI1 and AUR1

2192. IPC synthase (PI (1-16:1, 2-18:1) ceramide-2 (C26)) (r_3473), EC 2.-.-.-
   ceramide-2 (C26) [Golgi] + 1-phosphatidyl-1D-myo-inositol (1-16:1, 2-18:1) [Golgi membrane] => inositol-P-ceramide B (C26) [Golgi] + diglyceride (1-16:1, 2-18:1) [Golgi membrane]
   Genes: KEI1 and AUR1

2193. IPC synthase (PI (1-18:1, 2-18:1) ceramide-2 (C26)) (r_3475), EC 2.-.-.-
   ceramide-2 (C26) [Golgi] + 1-phosphatidyl-1D-myo-inositol (1-18:1, 2-18:1) [Golgi membrane] => inositol-P-ceramide B (C26) [Golgi] + diglyceride (1-18:1, 2-18:1) [Golgi membrane]
   Genes: KEI1 and AUR1

2194. mannosylinositol phosphorylceramide B' (C24) [Golgi] SLIME rxn (r_1509)
   mannosylinositol phosphorylceramide B' (C24) [Golgi] => 1.07241 mannosylinositol phosphorylceramide backbone [Golgi] + 0.284483 C18:0 chain [cytoplasm] + 0.368644 C24:0 chain [cytoplasm]

2195. mannosylinositol phosphorylceramide transport (r_4054)
   mannosylinositol phosphorylceramide backbone [Golgi] => mannosylinositol phosphorylceramide backbone [cytoplasm]

2196. mannosylinositol phosphorylceramide B' (C26) [Golgi] SLIME rxn (r_1510)
   mannosylinositol phosphorylceramide B' (C26) [Golgi] => 1.10046 mannosylinositol phosphorylceramide backbone [Golgi] + 0.284483 C18:0 chain [cytoplasm] + 0.396698 C26:0 chain [cytoplasm]

2197. mannosylinositol phosphorylceramide C (C24) [Golgi] SLIME rxn (r_1511)
   mannosylinositol phosphorylceramide C (C24) [Golgi] => 1.08841 mannosylinositol phosphorylceramide backbone [Golgi] + 0.284483 C18:0 chain [cytoplasm] + 0.368644 C24:0 chain [cytoplasm]

2198. mannosylinositol phosphorylceramide C (C26) [Golgi] SLIME rxn (r_1512)
   mannosylinositol phosphorylceramide C (C26) [Golgi] => 1.11646 mannosylinositol phosphorylceramide backbone [Golgi] + 0.284483 C18:0 chain [cytoplasm] + 0.396698 C26:0 chain [cytoplasm]

2199. mannosylinositol phosphorylceramide A (C24) [Golgi] SLIME rxn (r_1513)
   mannosylinositol phosphorylceramide A (C24) [Golgi] => 1.05641 mannosylinositol phosphorylceramide backbone [Golgi] + 0.284483 C18:0 chain [cytoplasm] + 0.368644 C24:0 chain [cytoplasm]

2200. mannosylinositol phosphorylceramide A (C26) [Golgi] SLIME rxn (r_1514)
   mannosylinositol phosphorylceramide A (C26) [Golgi] => 1.08446 mannosylinositol phosphorylceramide backbone [Golgi] + 0.284483 C18:0 chain [cytoplasm] + 0.396698 C26:0 chain [cytoplasm]

2201. mannosylinositol phosphorylceramide B (C24) [Golgi] SLIME rxn (r_1515)
   mannosylinositol phosphorylceramide B (C24) [Golgi] => 1.07241 mannosylinositol phosphorylceramide backbone [Golgi] + 0.284483 C18:0 chain [cytoplasm] + 0.368644 C24:0 chain [cytoplasm]

2202. mannosylinositol phosphorylceramide B (C26) [Golgi] SLIME rxn (r_1516)
   mannosylinositol phosphorylceramide B (C26) [Golgi] => 1.10046 mannosylinositol phosphorylceramide backbone [Golgi] + 0.284483 C18:0 chain [cytoplasm] + 0.396698 C26:0 chain [cytoplasm]

2203. mannosylinositol phosphorylceramide D (C24) [Golgi] SLIME rxn (r_1517)
   mannosylinositol phosphorylceramide D (C24) [Golgi] => 1.1044 mannosylinositol phosphorylceramide backbone [Golgi] + 0.284483 C18:0 chain [cytoplasm] + 0.368644 C24:0 chain [cytoplasm]

2204. mannosylinositol phosphorylceramide D (C26) [Golgi] SLIME rxn (r_1518)
   mannosylinositol phosphorylceramide D (C26) [Golgi] => 1.13246 mannosylinositol phosphorylceramide backbone [Golgi] + 0.284483 C18:0 chain [cytoplasm] + 0.396698 C26:0 chain [cytoplasm]

2205. 1-phosphatidyl-1D-myo-inositol (1-16:0, 2-16:1) [cytoplasm] SLIME rxn (r_3963)
   1-phosphatidyl-1D-myo-inositol (1-16:0, 2-16:1) => 0.809028 1-phosphatidyl-1D-myo-inositol backbone + 0.256429 C16:0 chain + 0.254413 C16:1 chain  (cytoplasm)

2206. 1-phosphatidyl-1D-myo-inositol (1-16:1, 2-16:1) [cytoplasm] SLIME rxn (r_3964)
   1-phosphatidyl-1D-myo-inositol (1-16:1, 2-16:1) => 0.807012 1-phosphatidyl-1D-myo-inositol backbone + 0.508826 C16:1 chain  (cytoplasm)

2207. 1-phosphatidyl-1D-myo-inositol (1-18:1, 2-16:1) [cytoplasm] SLIME rxn (r_3966)
   1-phosphatidyl-1D-myo-inositol (1-18:1, 2-16:1) => 0.835066 1-phosphatidyl-1D-myo-inositol backbone + 0.254413 C16:1 chain + 0.282467 C18:1 chain  (cytoplasm)

2208. 1-phosphatidyl-1D-myo-inositol (1-16:0, 2-18:1) [cytoplasm] SLIME rxn (r_3967)
   1-phosphatidyl-1D-myo-inositol (1-16:0, 2-18:1) => 0.837082 1-phosphatidyl-1D-myo-inositol backbone + 0.256429 C16:0 chain + 0.282467 C18:1 chain  (cytoplasm)

2209. 1-phosphatidyl-1D-myo-inositol (1-16:1, 2-18:1) [cytoplasm] SLIME rxn (r_3968)
   1-phosphatidyl-1D-myo-inositol (1-16:1, 2-18:1) => 0.835066 1-phosphatidyl-1D-myo-inositol backbone + 0.254413 C16:1 chain + 0.282467 C18:1 chain  (cytoplasm)

2210. 1-phosphatidyl-1D-myo-inositol (1-18:1, 2-18:1) [cytoplasm] SLIME rxn (r_3970)
   1-phosphatidyl-1D-myo-inositol (1-18:1, 2-18:1) => 0.86312 1-phosphatidyl-1D-myo-inositol backbone + 0.564934 C18:1 chain  (cytoplasm)

2211. ergosteryl palmitoleate [endoplasmic reticulum membrane] SLIME rxn (r_3971)
   ergosteryl palmitoleate [endoplasmic reticulum membrane] => 0.633054 ergosterol ester backbone [endoplasmic reticulum membrane] + 0.254413 C16:1 chain [cytoplasm]

2212. ergosterol ester transport, ER membrane-cytoplasm (r_3973)
   ergosterol ester backbone [endoplasmic reticulum membrane] => ergosterol ester backbone [cytoplasm]

2213. ergosterol ester transport, ER membrane-cytoplasm (reversible) (r_3973_REV)
   ergosterol ester backbone [cytoplasm] => ergosterol ester backbone [endoplasmic reticulum membrane]

2214. ergosteryl oleate [endoplasmic reticulum membrane] SLIME rxn (r_3972)
   ergosteryl oleate [endoplasmic reticulum membrane] => 0.661108 ergosterol ester backbone [endoplasmic reticulum membrane] + 0.282467 C18:1 chain [cytoplasm]

2215. palmitate [cytoplasm] SLIME rxn (r_3975)
   palmitate => 0.255421 fatty acid backbone + 0.256429 C16:0 chain  (cytoplasm)

2216. phosphatidylcholine (1-16:0, 2-16:1) [endoplasmic reticulum membrane] SLIME rxn (r_3988)
   phosphatidylcholine (1-16:0, 2-16:1) [endoplasmic reticulum membrane] => 0.732035 phosphatidylcholine backbone [endoplasmic reticulum membrane] + 0.256429 C16:0 chain [cytoplasm] + 0.254413 C16:1 chain [cytoplasm]

2217. phosphatidylcholine transport, ER membrane-cytoplasm (r_3996)
   phosphatidylcholine backbone [endoplasmic reticulum membrane] => phosphatidylcholine backbone [cytoplasm]

2218. phosphatidylcholine transport, ER membrane-cytoplasm (reversible) (r_3996_REV)
   phosphatidylcholine backbone [cytoplasm] => phosphatidylcholine backbone [endoplasmic reticulum membrane]

2219. phosphatidylcholine (1-16:1, 2-16:1) [endoplasmic reticulum membrane] SLIME rxn (r_3989)
   phosphatidylcholine (1-16:1, 2-16:1) [endoplasmic reticulum membrane] => 0.730019 phosphatidylcholine backbone [endoplasmic reticulum membrane] + 0.508826 C16:1 chain [cytoplasm]

2220. phosphatidylcholine (1-18:0, 2-16:1) [endoplasmic reticulum membrane] SLIME rxn (r_3990)
   phosphatidylcholine (1-18:0, 2-16:1) [endoplasmic reticulum membrane] => 0.744089 phosphatidylcholine backbone [endoplasmic reticulum membrane] + 0.254413 C16:1 chain [cytoplasm] + 0.284483 C18:0 chain [cytoplasm]

2221. phosphatidylcholine (1-18:1, 2-16:1) [endoplasmic reticulum membrane] SLIME rxn (r_3991)
   phosphatidylcholine (1-18:1, 2-16:1) [endoplasmic reticulum membrane] => 0.742074 phosphatidylcholine backbone [endoplasmic reticulum membrane] + 0.254413 C16:1 chain [cytoplasm] + 0.282467 C18:1 chain [cytoplasm]

2222. phosphatidylcholine (1-16:0, 2-18:1) [endoplasmic reticulum membrane] SLIME rxn (r_3992)
   phosphatidylcholine (1-16:0, 2-18:1) [endoplasmic reticulum membrane] => 0.760089 phosphatidylcholine backbone [endoplasmic reticulum membrane] + 0.256429 C16:0 chain [cytoplasm] + 0.282467 C18:1 chain [cytoplasm]

2223. phosphatidylcholine (1-16:1, 2-18:1) [endoplasmic reticulum membrane] SLIME rxn (r_3993)
   phosphatidylcholine (1-16:1, 2-18:1) [endoplasmic reticulum membrane] => 0.758073 phosphatidylcholine backbone [endoplasmic reticulum membrane] + 0.254413 C16:1 chain [cytoplasm] + 0.282467 C18:1 chain [cytoplasm]

2224. phosphatidylcholine (1-18:0, 2-18:1) [endoplasmic reticulum membrane] SLIME rxn (r_3994)
   phosphatidylcholine (1-18:0, 2-18:1) [endoplasmic reticulum membrane] => 0.772143 phosphatidylcholine backbone [endoplasmic reticulum membrane] + 0.284483 C18:0 chain [cytoplasm] + 0.282467 C18:1 chain [cytoplasm]

2225. phosphatidylcholine (1-18:1, 2-18:1) [endoplasmic reticulum membrane] SLIME rxn (r_3995)
   phosphatidylcholine (1-18:1, 2-18:1) [endoplasmic reticulum membrane] => 0.770127 phosphatidylcholine backbone [endoplasmic reticulum membrane] + 0.564934 C18:1 chain [cytoplasm]

2226. phosphatidylethanolamine (1-16:0, 2-16:1) [endoplasmic reticulum membrane] SLIME rxn (r_3997)
   phosphatidylethanolamine (1-16:0, 2-16:1) [endoplasmic reticulum membrane] => 0.689954 phosphatidylethanolamine backbone [endoplasmic reticulum membrane] + 0.256429 C16:0 chain [cytoplasm] + 0.254413 C16:1 chain [cytoplasm]

2227. phosphatidylethanolamine transport, ER membrane-cytoplasm (r_4005)
   phosphatidylethanolamine backbone [endoplasmic reticulum membrane] => phosphatidylethanolamine backbone [cytoplasm]

2228. phosphatidylethanolamine transport, ER membrane-cytoplasm (reversible) (r_4005_REV)
   phosphatidylethanolamine backbone [cytoplasm] => phosphatidylethanolamine backbone [endoplasmic reticulum membrane]

2229. phosphatidylethanolamine (1-16:1, 2-16:1) [endoplasmic reticulum membrane] SLIME rxn (r_3998)
   phosphatidylethanolamine (1-16:1, 2-16:1) [endoplasmic reticulum membrane] => 0.687939 phosphatidylethanolamine backbone [endoplasmic reticulum membrane] + 0.508826 C16:1 chain [cytoplasm]

2230. phosphatidylethanolamine (1-18:0, 2-16:1) [endoplasmic reticulum membrane] SLIME rxn (r_3999)
   phosphatidylethanolamine (1-18:0, 2-16:1) [endoplasmic reticulum membrane] => 0.718008 phosphatidylethanolamine backbone [endoplasmic reticulum membrane] + 0.254413 C16:1 chain [cytoplasm] + 0.284483 C18:0 chain [cytoplasm]

2231. phosphatidylethanolamine (1-18:1, 2-16:1) [endoplasmic reticulum membrane] SLIME rxn (r_4000)
   phosphatidylethanolamine (1-18:1, 2-16:1) [endoplasmic reticulum membrane] => 0.715992 phosphatidylethanolamine backbone [endoplasmic reticulum membrane] + 0.254413 C16:1 chain [cytoplasm] + 0.282467 C18:1 chain [cytoplasm]

2232. phosphatidylethanolamine (1-16:0, 2-18:1) [endoplasmic reticulum membrane] SLIME rxn (r_4001)
   phosphatidylethanolamine (1-16:0, 2-18:1) [endoplasmic reticulum membrane] => 0.718008 phosphatidylethanolamine backbone [endoplasmic reticulum membrane] + 0.256429 C16:0 chain [cytoplasm] + 0.282467 C18:1 chain [cytoplasm]

2233. phosphatidylethanolamine (1-16:1, 2-18:1) [endoplasmic reticulum membrane] SLIME rxn (r_4002)
   phosphatidylethanolamine (1-16:1, 2-18:1) [endoplasmic reticulum membrane] => 0.715992 phosphatidylethanolamine backbone [endoplasmic reticulum membrane] + 0.254413 C16:1 chain [cytoplasm] + 0.282467 C18:1 chain [cytoplasm]

2234. phosphatidylethanolamine (1-18:0, 2-18:1) [endoplasmic reticulum membrane] SLIME rxn (r_4003)
   phosphatidylethanolamine (1-18:0, 2-18:1) [endoplasmic reticulum membrane] => 0.746062 phosphatidylethanolamine backbone [endoplasmic reticulum membrane] + 0.284483 C18:0 chain [cytoplasm] + 0.282467 C18:1 chain [cytoplasm]

2235. phosphatidylethanolamine (1-18:1, 2-18:1) [endoplasmic reticulum membrane] SLIME rxn (r_4004)
   phosphatidylethanolamine (1-18:1, 2-18:1) [endoplasmic reticulum membrane] => 0.744046 phosphatidylethanolamine backbone [endoplasmic reticulum membrane] + 0.564934 C18:1 chain [cytoplasm]

2236. triglyceride (1-16:0, 2-16:1, 3-16:0) [endoplasmic reticulum membrane] SLIME rxn (r_4006)
   triglyceride (1-16:0, 2-16:1, 3-16:0) [endoplasmic reticulum membrane] => 0.80532 triglyceride backbone [endoplasmic reticulum membrane] + 0.512858 C16:0 chain [cytoplasm] + 0.254413 C16:1 chain [cytoplasm]

2237. triglyceride transport, ER membrane-cytoplasm (r_4038)
   triglyceride backbone [endoplasmic reticulum membrane] => triglyceride backbone [cytoplasm]